# Carbapenem biosynthesis - Cryptococcus deneoformans B-3501A
KEGG pathway cnb00332
Organism: Cryptococcus deneoformans B-3501A (Eukaryotes > Fungi > Basidiomycetes > Tremellomycetes)
Genes are placed on KEGG's reference pathway by orthology. The organism may not use every step.
Class: Metabolism > Biosynthesis of other secondary metabolites

Carbapenems are broad-spectrum beta-lactam antibiotics, which are often considered as the antibiotics of last resort. A naturally occurring carbapenem, thienamycin, was first discovered in Streptomyces cattleya. This diagram shows how a simple carbapenem, carbapenem-3-carboxylate, is synthesized from malonyl-CoA and pyrroline-5-carboxylate. For structurally complex carbapenems, such as thienamycin, olivanic acid, epi-thienamycin and carbapenems of the OA-6129 group, uncertainty remains about the mechanism and timing for the inversion of the C-5 carbapenam bridgehead, the desaturation of the C-2/C-3 bond and the attachment of the C-2 and C-6 side chains.

## Reactions
* L-Glutamate => L-Glutamyl 5-phosphate. ATP + L-Glutamate <=> ADP + L-Glutamyl 5-phosphate (R00239, EC 2.7.2.11). Catalysed by glutamate 5-kinase: CNBL0510.
* L-Glutamyl 5-phosphate => L-Glutamate 5-semialdehyde. L-Glutamate 5-semialdehyde + Orthophosphate + NADP+ <=> L-Glutamyl 5-phosphate + NADPH + H+ (R03313, EC 1.2.1.41). Catalysed by glutamate-5-semialdehyde dehydrogenase: CNBI0580.
